Lactobacillus johnsonii strain 117a (Tjmoutinho/Lactobacillus): Pentose phosphate pathway
Organism: Lactobacillus johnsonii
13 reactions and 14 genes.
The model file names no subsystems; reactions are grouped by the subsystem or pathway that their identifiers have in BiGG, VMH, KEGG or MetaCyc, so a group may be only a fragment of its pathway.

- ATP + D-Ribose <-> ADP + H+ + ribose-5-phosphate in the cytosol. ATP:D-ribose 5-phosphotransferase (EC 2.7.1.15), encoded by 33959_._336_._peg_._1318.
- ATP + ribose-5-phosphate <-> AMP + H+ + PRPP in the cytosol. ATP:D-ribose-5-phosphate diphosphotransferase (EC 2.7.6.1), encoded by 33959_._336_._peg_._1132 or 33959_._336_._peg_._584.
- Glyceraldehyde3-phosphate + Sedoheptulose7-phosphate <-> ribose-5-phosphate + D-Xylulose5-phosphate in the cytosol. Sedoheptulose-7-phosphate:D-glyceraldehyde-3-phosphate glycolaldehyde transferase (EC 2.2.1.1), encoded by 33959_._336_._peg_._914.
- Ribose 1-phosphate <-> ribose-5-phosphate in the cytosol. D-Ribose 1,5-phosphomutase (EC 5.4.2.2, 5.4.2.7), encoded by 33959_._336_._peg_._1127.
- D-Ribulose5-phosphate <-> D-Xylulose5-phosphate in the cytosol. D-Ribulose-5-phosphate 3-epimerase (EC 5.1.3.1), encoded by 33959_._336_._peg_._1224 or 33959_._336_._peg_._220.
- Phosphate + D-Xylulose5-phosphate -> H2O + Glyceraldehyde3-phosphate + Acetylphosphate in the cytosol. D-Xylulose 5-phosphate D-glyceraldehyde-3-phosphate-lyase (adding phosphate; acetyl-phosphate-forming) (EC 4.1.2.22, 4.1.2.9), encoded by 33959_._336_._peg_._1309.
- ATP + 2-keto-3-deoxygluconate <-> ADP + H+ + 2-Keto-3-deoxy-6-phosphogluconate in the cytosol. ATP:2-dehydro-3-deoxy-D-gluconate 6-phosphotransferase (EC 2.7.1.178, 2.7.1.45), encoded by 33959_._336_._peg_._1410.
- ATP + Glycerate <-> ADP + H+ + 2-Phospho-D-glycerate in the cytosol. ATP:(R)-glycerate 2-phosphotransferase (EC 2.7.1.-, 2.7.1.165, 2.7.1.31), encoded by 33959_._336_._peg_._1253.
- ADP + H+ + deoxyribose-5-phosphate <-> ATP + Thyminose in the cytosol. Deoxyribokinase (EC 2.7.1.15), encoded by 33959_._336_._peg_._1318.
- ATP + GLCN <-> ADP + H+ + 6-Phospho-D-gluconate in the cytosol. ATP:D-Gluconate 6-phosphotransferase (EC 2.7.1.12), encoded by 33959_._336_._peg_._463 or 33959_._336_._peg_._463.
- NADP + 6-Phospho-D-gluconate -> NADPH + CO2 + D-Ribulose5-phosphate in the cytosol. 6-Phospho-D-gluconate:NADP+ 2-oxidoreductase (decarboxylating) (EC 1.1.1.351, 1.1.1.44), encoded by 33959_._336_._peg_._1568.
- NADP + beta-D-Glucose 6-phosphate <-> NADPH + H+ + 6-phospho-D-glucono-1-5-lactone in the cytosol. beta-D-Glucose-6-phosphate:NADP+ 1-oxoreductase (EC 1.1.1.49), encoded by 33959_._336_._peg_._1534.
- H2O + 6-phospho-D-glucono-1-5-lactone -> H+ + 6-Phospho-D-gluconate in the cytosol. 6-Phospho-D-glucono-1,5-lactone lactonohydrolase (EC 3.1.1.31), encoded by 33959_._336_._peg_._827.

Genes: 33959_._336_._peg_._1318, 33959_._336_._peg_._1410, 33959_._336_._peg_._1224, 33959_._336_._peg_._220, 33959_._336_._peg_._1253, 33959_._336_._peg_._827, 33959_._336_._peg_._1132, 33959_._336_._peg_._584, 33959_._336_._peg_._1568, 33959_._336_._peg_._1309, 33959_._336_._peg_._914, 33959_._336_._peg_._463, 33959_._336_._peg_._1534, 33959_._336_._peg_._1127